Squalene and cholesterol synthesis in Limosilactobacillus reuteri MM4-1A
Subsystem of Lactobacillus_reuteri_MM4_1A_ (opencobra/cobratoolbox), a genome-scale metabolic model of Limosilactobacillus reuteri MM4-1A. It holds 5 reactions and 5 genes.

1. Hydroxymethylglutaryl CoA synthase, EC 2.3.3.10
   CoA + H+ + Hydroxymethylglutaryl-CoA <-> Acetoacetyl-CoA + Acetyl-CoA + H2O  (cytosol)
   Genes: 548485.3.peg.1066

2. Mevalonate Kinase (ATP) Cytosol
   ATP + (R)-mevalonate -> (R)-5-phosphonatomevalonate(3-) + ADP + H+  (cytosol)
   Genes: 548485.3.peg.1258

3. Phosphomevalonate Kinase, Cytosol
   (R)-5-phosphonatomevalonate(3-) + ATP -> (R)-5-Diphosphomevalonate + ADP  (cytosol)
   Genes: 548485.3.peg.1256

4. Diphosphomevalonate Decarboxylase, Cytosol
   (R)-5-Diphosphomevalonate + ATP -> ADP + CO2 + Isopentenyl diphosphate + phosphate  (cytosol)
   Genes: 548485.3.peg.1257

5. Isopentenyl-Diphosphate D-Isomerase, EC 5.3.3.2
   Isopentenyl diphosphate <-> Dimethylallyl diphosphate  (cytosol)
   Genes: 548485.3.peg.1255